1795.26 (emmamglass/ProbioticsAndWomensHealth): Chlorocyclohexane and chlorobenzene degradation
Organism: Mycolicibacterium neoaurum
13 reactions and 16 genes.
The model file names no subsystems; reactions are grouped by the subsystem or pathway that their identifiers have in BiGG, VMH, KEGG or MetaCyc, so a group may be only a fragment of its pathway.
Identifiers like myn:MyAD_15210 are KEGG genes, often of other species, which seem to stand in for this genome's matching genes.

1. 4-carboxymethylenebut-2-en-4-olide lactonohydrolase (rxn38509_c), EC 3.1.1.45
   trans-4-Carboxymethylenebut-2-en-4-olide + H2O ⇌ Maleylacetate + H+  (cytosol)
   Genes: myn:MyAD_15210 or paut:Pdca_42270 or myn:MyAD_11465 or aba:Acid345_1173 or myn:MyAD_10900

2. 4-Carboxymethylenebut-2-en-4-olide lactonohydrolase (rxn38059_c), EC 3.1.1.45
   4-Carboxymethylenebut-2-en-4-olide + H2O ⇌ H+ + Maleylacetate  (cytosol)
   Genes: myn:MyAD_15210 or paut:Pdca_42270 or myn:MyAD_11465 or aba:Acid345_1173 or myn:MyAD_10900

3. 4-carboxymethylenebut-2-en-4-olide lactonohydrolase (rxn04650_c), EC 3.1.1.45
   2,5-Dichloro-carboxymethylenebut-2-en-4-olide + H2O → 2,5-Dichloro-4-oxohex-2-enedioate + H+  (cytosol)
   Genes: myn:MyAD_15210 or paut:Pdca_42270 or myn:MyAD_11465 or aba:Acid345_1173 or myn:MyAD_10900

4. 2,3,5-trichlorodienelactone lactonohydrolase (rxn15998_c), EC 3.1.1.45
   2,3,5-Trichlorodienelactone + H2O → 2,3,5-Trichloromaleylacetate + H+  (cytosol)
   Genes: myn:MyAD_15210 or paut:Pdca_42270 or myn:MyAD_11465 or aba:Acid345_1173 or myn:MyAD_10900

5. Protoanemonin lactonohydrolase (rxn03800_c), EC 3.1.1.45
   Protoanemonin + H2O ⇌ cis-Acetylacrylate + H+  (cytosol)
   Genes: myn:MyAD_15210 or paut:Pdca_42270 or myn:MyAD_11465 or aba:Acid345_1173 or myn:MyAD_10900

6. 1,3,4,6-Tetrachloro-1,4-cyclohexadiene chlorohydrolase (rxn20040_c), EC 3.8.1.5
   1,3,4,6-Tetrachloro-1,4-cyclohexadiene + H2O ⇌ H+ + Cl- + 2,4,5-Trichloro-2,5-cyclohexadiene-1-ol  (cytosol)
   Genes: rhoz:GXP67_10580 or myn:MyAD_25080 or ome:OLMES_3894 or nao:Y958_03260

7. LINB2-RXN (rxn20041_c), EC 3.8.1.5
   2,4,5-Trichloro-2,5-cyclohexadiene-1-ol + H2O ⇌ 2,5-Dichloro-2,5-cyclohexadiene-1,4-diol + H+ + Cl-  (cytosol)
   Genes: rhoz:GXP67_10580 or myn:MyAD_25080 or ome:OLMES_3894 or nao:Y958_03260

8. beta-hexachlorocyclohexane halidohydrolase (rxn07484_c), EC 3.8.1.5
   beta-BHC + H2O ⇌ beta-2,3,4,5,6-Pentachlorocyclohexanol + H+ + Cl-  (cytosol)
   Genes: rhoz:GXP67_10580 or myn:MyAD_25080 or ome:OLMES_3894 or nao:Y958_03260

9. beta-2,3,4,5,6-Pentachlorocyclohexanol halidohydrolase (rxn07485_c), EC 3.8.1.5
   H2O + beta-2,3,4,5,6-Pentachlorocyclohexanol ⇌ beta-2,3,5,6-Tetrachloro-1,4-cyclohexanediol + H+ + Cl-  (cytosol)
   Genes: rhoz:GXP67_10580 or myn:MyAD_25080 or ome:OLMES_3894 or nao:Y958_03260

10. Chloroacetic acid halidohydrolase (rxn03599_c), EC 3.8.1.2, 3.8.1.3
   H2O + Chloroacetic acid ⇌ H+ + Cl- + Glycolate  (cytosol)
   Genes: mne:D174_01795 or buz:AYM40_22975 or cej:GC089_16810 or teh:GKE56_03810

11. 4-Chlorophenol,Nadph:Oxygen Oxidoreductase (6-Hydroxylating) (rxn03741_c), EC 1.14.13.-, 1.14.13.20, 1.14.13.7
   p-Chlorophenol + NADPH + O2 + H+ → H2O + NADP + 4-Chlorocatechol  (cytosol)
   Genes: ais:BUW96_12410 or myn:MyAD_07550

12. rxn03706 (rxn03706_c), EC 1.13.11.2
   4-Chlorocatechol + O2 → 5-Chloro-2-hydroxymuconic semialdehyde + H+  (cytosol)
   Genes: pos:DT070_01710

13. 2,4-dichlorophenol,NADPH:oxygen oxidoreductase(6-hydroxylating) (rxn02807_c), EC 1.14.13.20
   2,4-Dichlorophenol + NADPH + O2 + H+ → 3,5-Dichlorocatechol + H2O + NADP  (cytosol)
   Genes: ais:BUW96_12410 or myn:MyAD_07550

Genes: pos:DT070_01710, myn:MyAD_15210, paut:Pdca_42270, myn:MyAD_11465, aba:Acid345_1173, myn:MyAD_10900, rhoz:GXP67_10580, myn:MyAD_25080, ome:OLMES_3894, nao:Y958_03260, ais:BUW96_12410, myn:MyAD_07550, mne:D174_01795, buz:AYM40_22975, cej:GC089_16810, teh:GKE56_03810